A KEGG organism pathway
Organism: Thiorhodovibrio winogradskyi (Prokaryotes > Bacteria > other Gammaproteobacteria > Thiorhodovibrio)
The steps and any description are KEGG's general ones. This genome's genes are matched to them by orthology.

Reaction sequence 1 (genes listed for only part of it):
(1) CO2 + D-Ribulose 1,5-bisphosphate <=> 3-Phospho-D-glycerate. D-Ribulose 1,5-bisphosphate + CO2 + H2O <=> 2 3-Phospho-D-glycerate (R00024, EC 4.1.1.39). Catalysed by ribulose-bisphosphate carboxylase large chain: rlp2 (Thiowin_00012), cbbL2 (Thiowin_01759), cbbM (Thiowin_04628); ribulose-bisphosphate carboxylase small chain: cbbS (Thiowin_01760).
(2) 3-Phospho-D-glycerate <=> 3-Phospho-D-glyceroyl phosphate. ATP + 3-Phospho-D-glycerate <=> ADP + 3-Phospho-D-glyceroyl phosphate (R01512, EC 2.7.2.3). Catalysed by phosphoglycerate kinase: pgk (Thiowin_04046).
(3) 3-Phospho-D-glyceroyl phosphate <=> D-Glyceraldehyde 3-phosphate. D-Glyceraldehyde 3-phosphate + Orthophosphate + NAD+ <=> 3-Phospho-D-glyceroyl phosphate + NADH + H+ (R01061, EC 1.2.1.12). Catalysed by glyceraldehyde 3-phosphate dehydrogenase (phosphorylating): gapA (Thiowin_04047).
(4) D-Glyceraldehyde 3-phosphate <=> Glycerone phosphate (R01015, EC 5.3.1.1). Catalysed by triosephosphate isomerase (TIM): tpiA (Thiowin_01864).
(5) D-Glyceraldehyde 3-phosphate + Glycerone phosphate <=> D-Fructose 1,6-bisphosphate. D-Fructose 1,6-bisphosphate <=> Glycerone phosphate + D-Glyceraldehyde 3-phosphate (R01068, EC 4.1.2.13). Catalysed by fructose-bisphosphate aldolase, class II: fbaA (Thiowin_04044).
(6) D-Fructose 1,6-bisphosphate <=> D-Fructose 6-phosphate. D-Fructose 1,6-bisphosphate + H2O <=> D-Fructose 6-phosphate + Orthophosphate (R00762, EC 3.1.3.11). Catalysed by fructose-1,6-bisphosphatase I: fbp (Thiowin_04261).
(7) D-Fructose 6-phosphate + D-Glyceraldehyde 3-phosphate <=> D-Erythrose 4-phosphate + D-Xylulose 5-phosphate (R01067, EC 2.2.1.1). Catalysed by transketolase: tkt_1 (Thiowin_01514), tkt_2 (Thiowin_01570), dxs_1 (Thiowin_01571), tal_2 (Thiowin_03464), tktA (Thiowin_04048).
(8) D-Erythrose 4-phosphate + Glycerone phosphate <=> Sedoheptulose 1,7-bisphosphate. Sedoheptulose 1,7-bisphosphate <=> Glycerone phosphate + D-Erythrose 4-phosphate (R01829, EC 4.1.2.13). Catalysed by fructose-bisphosphate aldolase, class II: fbaA.
(9) From the product of step 7: D-Erythrose 4-phosphate + D-Fructose 6-phosphate <=> Sedoheptulose 7-phosphate + D-Glyceraldehyde 3-phosphate. Sedoheptulose 7-phosphate + D-Glyceraldehyde 3-phosphate <=> D-Erythrose 4-phosphate + D-Fructose 6-phosphate (R08575, EC 2.2.1.2). Catalysed by transaldolase: talA (Thiowin_02230), tal_1 (Thiowin_03246).
(10) From the product of step 8: Sedoheptulose 1,7-bisphosphate <=> Sedoheptulose 7-phosphate. Reaction R01845. No gene is listed for this step.
(11) Sedoheptulose 7-phosphate + D-Glyceraldehyde 3-phosphate <=> D-Ribose 5-phosphate + D-Xylulose 5-phosphate (R01641, EC 2.2.1.1). Catalysed by transketolase: tkt_1, tkt_2, dxs_1, tal_2, tktA.
(12) D-Ribose 5-phosphate <=> D-Ribulose 5-phosphate (R01056, EC 5.3.1.6). Catalysed by ribose 5-phosphate isomerase A: rpiA (Thiowin_01330).
(13) From the product of step 11: D-Xylulose 5-phosphate <=> D-Ribulose 5-phosphate. D-Ribulose 5-phosphate <=> D-Xylulose 5-phosphate (R01529, EC 5.1.3.1). Catalysed by ribulose-phosphate 3-epimerase: rpe (Thiowin_03832).
(14) D-Ribulose 5-phosphate <=> D-Ribulose 1,5-bisphosphate. ATP + D-Ribulose 5-phosphate <=> ADP + D-Ribulose 1,5-bisphosphate (R01523, EC 2.7.1.19). Catalysed by phosphoribulokinase: cfxP (Thiowin_00010).

Reaction sequence 2:
(1) beta-D-Glucose 6-phosphate <=> D-Glucono-1,5-lactone 6-phosphate. beta-D-Glucose 6-phosphate + NADP+ <=> D-Glucono-1,5-lactone 6-phosphate + NADPH + H+ (R02736, EC 1.1.1.363, 1.1.1.49). Catalysed by glucose-6-phosphate 1-dehydrogenase: zwf_1 (Thiowin_00327), zwf_2 (Thiowin_00930). Alternatively: beta-D-Glucose 6-phosphate + NAD+ <=> D-Glucono-1,5-lactone 6-phosphate + NADH + H+ (R10907, EC 1.1.1.363). Catalysed by glucose-6-phosphate 1-dehydrogenase: zwf_1, zwf_2.
(2) D-Glucono-1,5-lactone 6-phosphate <=> 6-Phospho-D-gluconate. D-Glucono-1,5-lactone 6-phosphate + H2O <=> 6-Phospho-D-gluconate (R02035, EC 3.1.1.31). Catalysed by 6-phosphogluconolactonase: pgl (Thiowin_04190).
(3) 6-Phospho-D-gluconate <=> D-Ribulose 5-phosphate. 6-Phospho-D-gluconate + NADP+ <=> D-Ribulose 5-phosphate + CO2 + NADPH + H+ (R01528, EC 1.1.1.44). Catalysed by 6-phosphogluconate dehydrogenase: gndA_1 (Thiowin_00931), gndA_2 (Thiowin_03519), gnd (Thiowin_03548). Alternatively: 6-Phospho-D-gluconate + NAD+ <=> D-Ribulose 5-phosphate + CO2 + NADH + H+ (R10221, EC 1.1.1.343). Catalysed by 6-phosphogluconate dehydrogenase: gndA_1, gndA_2, gnd.
(4) D-Ribulose 5-phosphate <=> D-Xylulose 5-phosphate. Reaction R01529 (rpe), as in step 13 of reaction sequence 1.
(5) From the product of step 3: D-Ribulose 5-phosphate <=> D-Ribose 5-phosphate. Reaction R01056 (rpiA), as in step 12 of reaction sequence 1.
(6) D-Ribose 5-phosphate + D-Xylulose 5-phosphate <=> Sedoheptulose 7-phosphate + D-Glyceraldehyde 3-phosphate. Reaction R01641 (tkt_1, tkt_2, dxs_1, tal_2, tktA), as in step 11 of reaction sequence 1.
(7) Sedoheptulose 7-phosphate + D-Glyceraldehyde 3-phosphate <=> D-Erythrose 4-phosphate + D-Fructose 6-phosphate. Reaction R08575 (talA, tal_1), as in step 9 of reaction sequence 1.
(8) D-Erythrose 4-phosphate + D-Xylulose 5-phosphate <=> D-Fructose 6-phosphate + D-Glyceraldehyde 3-phosphate. Reaction R01067 (tkt_1, tkt_2, dxs_1, tal_2, tktA), as in step 7 of reaction sequence 1.
(9) D-Fructose 6-phosphate <=> alpha-D-Glucose 6-phosphate. alpha-D-Glucose 6-phosphate <=> D-Fructose 6-phosphate (R13199, EC 5.3.1.9). Catalysed by glucose-6-phosphate isomerase: pgi (Thiowin_00328).
(10) alpha-D-Glucose 6-phosphate <=> beta-D-Glucose 6-phosphate (R02739, EC 5.3.1.9). Catalysed by glucose-6-phosphate isomerase: pgi.

Reaction sequence 3:
(1) Sulfate <=> Adenylyl sulfate. ATP + Sulfate <=> Diphosphate + Adenylyl sulfate (R00529, EC 2.7.7.4). Catalysed by sulfate adenylyltransferase: sat (Thiowin_00431).
(2) Adenylyl sulfate <=> Sulfite. AMP + Sulfite + FAD <=> Adenylyl sulfate + FADH2 (R08553, EC 1.8.99.2). Catalysed by adenylylsulfate reductase, subunit A: aprA (Thiowin_00434); adenylylsulfate reductase, subunit B: aprB (Thiowin_00433).
(3) Sulfite <=> Protein-trisulfide. Protein-trisulfide + NAD+ + 3 H2O <=> Protein dithiol + Sulfite + NADH + H+ (R00861, EC 1.8.1.22). Catalysed by dissimilatory sulfite reductase alpha subunit: dsrA (Thiowin_00378); dissimilatory sulfite reductase beta subunit: dsrB (Thiowin_00379); dissimilatory sulfite reductase flavoprotein subunit: dsrK (Thiowin_00386).
(4) Protein-trisulfide <=> Hydrogen sulfide. Hydrogen sulfide + Protein dithiol + 2 p-Benzoquinone <=> Protein-trisulfide + 2 Hydroquinone (R13227, EC 1.8.5.10). Catalysed by [DsrC]-trisulfide reductase subunit M: narI (Thiowin_00384); [DsrC]-trisulfide reductase subunit K: dsrM (Thiowin_00385); [DsrC]-trisulfide reductase subunit O: dsrJ (Thiowin_00388); [DsrC]-trisulfide reductase subunit P: dsrO (Thiowin_00389).

Reaction sequence 4:
(1) Acetyl-CoA <=> Acetyl phosphate. Acetyl-CoA + Orthophosphate <=> CoA + Acetyl phosphate (R00230, EC 2.3.1.8). Catalysed by phosphate acetyltransferase: pta (Thiowin_03934).
(2) Acetyl phosphate <=> Acetate. ATP + Acetate <=> ADP + Acetyl phosphate (R00315, EC 2.7.2.1). Catalysed by acetate kinase: ackA (Thiowin_03935).

Reaction sequence 5:
(1) (S)-Malate <=> Pyruvate + CO2. (S)-Malate + NADP+ <=> Pyruvate + CO2 + NADPH + H+ (R00216, EC 1.1.1.40). Catalysed by malate dehydrogenase (oxaloacetate-decarboxylating)(NADP+): maeB (Thiowin_00275).
(2) Pyruvate <=> Phosphoenolpyruvate. ATP + Pyruvate + Orthophosphate <=> AMP + Phosphoenolpyruvate + Diphosphate (R00206, EC 2.7.9.1). Catalysed by pyruvate, orthophosphate dikinase: ppdK (Thiowin_01234).

Reaction sequence 6 (genes listed for only part of it):
(1) Acetyl-CoA <=> Pyruvate. 2 Reduced ferredoxin + Acetyl-CoA + CO2 + 2 H+ <=> 2 Oxidized ferredoxin + Pyruvate + CoA (R01196, EC 1.2.7.1, 1.2.7.11). Catalysed by pyruvate ferredoxin oxidoreductase beta subunit: porB_2 (Thiowin_01929); 2-oxoglutarate/2-oxoacid ferredoxin oxidoreductase subunit alpha: korA (Thiowin_00265); 2-oxoglutarate/2-oxoacid ferredoxin oxidoreductase subunit beta: korB (Thiowin_00266); pyruvate-ferredoxin/flavodoxin oxidoreductase: nifJ (Thiowin_02842). Alternatively: Pyruvate + CoA + Oxidized flavodoxin <=> Acetyl-CoA + CO2 + Reduced flavodoxin (R10866, EC 1.2.8.1). Catalysed by pyruvate-ferredoxin/flavodoxin oxidoreductase: nifJ.
(2) Pyruvate <=> Phosphoenolpyruvate. ATP + Pyruvate + H2O <=> AMP + Phosphoenolpyruvate + Orthophosphate (R00199, EC 2.7.9.2). Catalysed by pyruvate, water dikinase: ppsA_1 (Thiowin_03492), ppsA_2 (Thiowin_04722). Alternatively: Reaction R00206 (ppdK), as in step 2 of reaction sequence 5.
(3) Phosphoenolpyruvate <=> Oxaloacetate. Orthophosphate + Oxaloacetate <=> H2O + Phosphoenolpyruvate + CO2 (R00345, EC 4.1.1.31). Catalysed by phosphoenolpyruvate carboxylase: ppc (Thiowin_02645).
(4) Oxaloacetate <=> (S)-Malate. Reaction R00342. No gene is listed for this step.
(5) (S)-Malate <=> Fumarate. (S)-Malate <=> Fumarate + H2O (R01082, EC 4.2.1.2). Catalysed by fumarate hydratase, class I: fumB (Thiowin_01540).
(6) Fumarate <=> Succinate. Quinone + Succinate <=> Hydroquinone + Fumarate (R02164, EC 1.3.5.1). Catalysed by succinate dehydrogenase flavoprotein subunit: sdhA (Thiowin_01093), frdA (Thiowin_02200); succinate dehydrogenase iron-sulfur subunit: sdhB (Thiowin_01094), frdB (Thiowin_02199); succinate dehydrogenase cytochrome b subunit: sdhC_1 (Thiowin_01091), sdhC_2 (Thiowin_02201); succinate dehydrogenase membrane anchor subunit: sdhD (Thiowin_01092).
(7) Succinate <=> Succinyl-CoA. ATP + Succinate + CoA <=> ADP + Orthophosphate + Succinyl-CoA (R00405, EC 6.2.1.5). Catalysed by succinyl-CoA synthetase alpha subunit: sucD (Thiowin_05000); succinyl-CoA synthetase beta subunit: sucC (Thiowin_05001).
(8) Succinyl-CoA <=> 2-Oxoglutarate. 2 Reduced ferredoxin + Succinyl-CoA + CO2 + 2 H+ <=> 2 Oxidized ferredoxin + 2-Oxoglutarate + CoA (R01197, EC 1.2.7.11, 1.2.7.3). Catalysed by 2-oxoglutarate/2-oxoacid ferredoxin oxidoreductase subunit alpha: korA; 2-oxoglutarate/2-oxoacid ferredoxin oxidoreductase subunit beta: korB.
(9) 2-Oxoglutarate <=> Isocitrate. Isocitrate + NADP+ <=> 2-Oxoglutarate + CO2 + NADPH + H+ (R00267, EC 1.1.1.42). Catalysed by isocitrate dehydrogenase: icd (Thiowin_01731).
(10) Isocitrate <=> cis-Aconitate. Isocitrate <=> cis-Aconitate + H2O (R01900, EC 4.2.1.3). Catalysed by aconitate hydratase A / 2-methylisocitrate dehydratase: acnA (Thiowin_04240).
(11) cis-Aconitate <=> Citrate. Citrate <=> cis-Aconitate + H2O (R01325, EC 4.2.1.3). Catalysed by aconitate hydratase A / 2-methylisocitrate dehydratase: acnA.
(12) Citrate <=> (3S)-Citryl-CoA. Reaction R01322. No gene is listed for this step.
(13) (3S)-Citryl-CoA <=> Oxaloacetate + Acetyl-CoA. Reaction R00354. No gene is listed for this step.

Reaction sequence 7 (genes listed for only part of it):
(1) Sulfate <=> Adenylyl sulfate. Reaction R00529 (sat), as in step 1 of reaction sequence 3.
(2) Adenylyl sulfate <=> 3'-Phosphoadenylyl sulfate. ATP + Adenylyl sulfate <=> ADP + 3'-Phosphoadenylyl sulfate (R00509, EC 2.7.1.25). Catalysed by adenylylsulfate kinase: cysC (Thiowin_00440).
(3) 3'-Phosphoadenylyl sulfate <=> Sulfite. Thioredoxin + 3'-Phosphoadenylyl sulfate <=> Thioredoxin disulfide + Sulfite + Adenosine 3',5'-bisphosphate (R02021, EC 1.8.4.8). Catalysed by phosphoadenosine phosphosulfate reductase: cysH_1 (Thiowin_04141), cysH_2 (Thiowin_04146).
(4) Sulfite <=> Hydrogen sulfide. Reaction R00858 or R00859. No gene is listed for this step.

Further reactions:
* Acetyl-CoA <=> Malonyl-CoA. ATP + Acetyl-CoA + HCO3- <=> ADP + Orthophosphate + Malonyl-CoA (R00742, EC 6.4.1.2). Catalysed by acetyl-CoA carboxylase, biotin carboxylase subunit: accC (Thiowin_01627); acetyl-CoA carboxylase carboxyl transferase subunit alpha: accA (Thiowin_02644); acetyl-CoA carboxylase carboxyl transferase subunit beta: accD (Thiowin_01915); acetyl-CoA carboxylase biotin carboxyl carrier protein: accB (Thiowin_01628).
* Propenoyl-CoA <=> Propanoyl-CoA. Propanoyl-CoA + NADP+ <=> Propenoyl-CoA + NADPH + H+ (R00919, EC 1.3.1.-). Catalysed by acrylyl-CoA reductase (NADPH): acuI (Thiowin_00422).
* 4-Hydroxy-2-oxopentanoate <=> Pyruvate + Acetaldehyde. Acetaldehyde + Pyruvate <=> 4-Hydroxy-2-oxopentanoate (R00750, EC 4.1.3.39). Catalysed by 4-hydroxy 2-oxovalerate aldolase: Thiowin_00777.
* Oxaloacetate + Acetyl-CoA <=> Citrate. Citrate + CoA <=> Acetyl-CoA + H2O + Oxaloacetate (R00351, EC 2.3.3.1, 2.3.3.5). Catalysed by citrate synthase: gltA (Thiowin_01502); 2-methylcitrate synthase: prpC (Thiowin_03047).
* Isocitrate <=> Oxalosuccinate. Isocitrate + NADP+ <=> Oxalosuccinate + NADPH + H+ (R01899, EC 1.1.1.42). Catalysed by isocitrate dehydrogenase: icd.
* Oxalosuccinate <=> 2-Oxoglutarate. Oxalosuccinate <=> 2-Oxoglutarate + CO2 (R00268, EC 1.1.1.42). Catalysed by isocitrate dehydrogenase: icd.
* 2-Oxoglutarate <=> L-Glutamate. L-Glutamate + NADP+ + H2O <=> 2-Oxoglutarate + Ammonia + NADPH + H+ (R00248, EC 1.4.1.13, 1.4.1.3). Catalysed by glutamate dehydrogenase (NAD(P)+): gdhA (Thiowin_01375); glutamate synthase (NADPH) small chain: gltD (Thiowin_04759).
* 5-Aminopentanoate <=> 5-Oxopentanoate. 5-Aminopentanoate + 2-Oxoglutarate <=> 5-Oxopentanoate + L-Glutamate (R02274, EC 2.6.1.48). Catalysed by 4-aminobutyrate aminotransferase / (S)-3-amino-2-methylpropionate transaminase / 5-aminovalerate transaminase: gabT (Thiowin_00893).
* 5-Oxopentanoate <=> Glutarate. 5-Oxopentanoate + NAD+ + H2O <=> Glutarate + NADH + H+ (R02401, EC 1.2.1.20). Catalysed by succinate-semialdehyde dehydrogenase / glutarate-semialdehyde dehydrogenase: sad (Thiowin_05055).
* Glycine <=> L-Serine. 5,10-Methylenetetrahydrofolate + Glycine + H2O <=> Tetrahydrofolate + L-Serine (R00945, EC 2.1.2.1). Catalysed by glycine hydroxymethyltransferase: glyA2 (Thiowin_02205).
* Hydroxypyruvate <=> D-Glycerate. D-Glycerate + NAD+ <=> Hydroxypyruvate + NADH + H+ (R01388, EC 1.1.1.29). Catalysed by glycerate dehydrogenase: hprA_3 (Thiowin_04610).
* D-Glycerate <=> 2-Phospho-D-glycerate. D-Glycerate + ATP <=> 2-Phospho-D-glycerate + ADP (R08572, EC 2.7.1.165). Catalysed by glycerate 2-kinase: glxK (Thiowin_00322).
* 2-Phospho-D-glycerate <=> Phosphoenolpyruvate. 2-Phospho-D-glycerate <=> Phosphoenolpyruvate + H2O (R00658, EC 4.2.1.11). Catalysed by enolase 1/2/3: eno (Thiowin_01247).
* trans-Cinnamate <=> cis-3-(3-Carboxyethenyl)-3,5-cyclohexadiene-1,2-diol. trans-Cinnamate + Oxygen + NADH + H+ <=> cis-3-(3-Carboxyethenyl)-3,5-cyclohexadiene-1,2-diol + NAD+ (R06783, EC 1.14.12.19). Catalysed by 3-phenylpropionate/trans-cinnamate dioxygenase ferredoxin component: carAc (Thiowin_01182).
* Acetate <=> Acetyl-CoA. ATP + Acetate + CoA <=> AMP + Diphosphate + Acetyl-CoA (R00235, EC 6.2.1.1). Catalysed by acetyl-CoA synthetase: acsA_2 (Thiowin_02135).
* 10-Formyltetrahydrofolate <=> 5,10-Methenyltetrahydrofolate. 5,10-Methenyltetrahydrofolate + H2O <=> 10-Formyltetrahydrofolate + H+ (R01655, EC 3.5.4.9). Catalysed by methylenetetrahydrofolate dehydrogenase (NADP+) / methenyltetrahydrofolate cyclohydrolase: folD (Thiowin_01484).
* 5,10-Methenyltetrahydrofolate <=> 5,10-Methylenetetrahydrofolate. 5,10-Methylenetetrahydrofolate + NADP+ <=> 5,10-Methenyltetrahydrofolate + NADPH (R01220, EC 1.5.1.5). Catalysed by methylenetetrahydrofolate dehydrogenase (NADP+) / methenyltetrahydrofolate cyclohydrolase: folD.
* 5,10-Methylenetetrahydrofolate <=> 5-Methyltetrahydrofolate. 5-Methyltetrahydrofolate + NAD+ <=> 5,10-Methylenetetrahydrofolate + NADH + H+ (R07168, EC 1.5.1.54). Catalysed by methylenetetrahydrofolate reductase (NADH): metF (Thiowin_04055).
* L-Aspartate <=> 4-Phospho-L-aspartate. ATP + L-Aspartate <=> ADP + 4-Phospho-L-aspartate (R00480, EC 2.7.2.4). Catalysed by aspartate kinase: lysC (Thiowin_00916).
* 4-Phospho-L-aspartate <=> L-Aspartate 4-semialdehyde. L-Aspartate 4-semialdehyde + Orthophosphate + NADP+ <=> 4-Phospho-L-aspartate + NADPH + H+ (R02291, EC 1.2.1.11). Catalysed by aspartate-semialdehyde dehydrogenase: asd (Thiowin_01909).
* D-Fructose 6-phosphate <=> D-Fructose 1,6-bisphosphate. ATP + D-Fructose 6-phosphate <=> ADP + D-Fructose 1,6-bisphosphate (R00756, EC 2.7.1.11). Catalysed by ATP-dependent phosphofructokinase / diphosphate-dependent phosphofructokinase: pfp (Thiowin_00343).
* Nitrite <=> Ammonia. Ammonia + 2 H2O + 6 Ferricytochrome c <=> Nitrite + 6 Ferrocytochrome c + 6 H+ (R05712, EC 1.7.2.2). Catalysed by nitrite reductase (cytochrome c-552): nrfA (Thiowin_03140); cytochrome c nitrite reductase small subunit: nrfH (Thiowin_03139).
* Thiosulfate <=> Sulfate. Thiosulfate + 5 H2O + 8 Ferricytochrome c <=> 2 Sulfate + 8 Ferrocytochrome c + 10 H+ (R10151). Catalysed by sulfur-oxidizing protein SoxY: Thiowin_00257; sulfur-oxidizing protein SoxZ: soxZ (Thiowin_00258).
* Hydrogen sulfide <=> Sulfur. Hydrogen sulfide + 2 Ferricytochrome c <=> Sulfur + 2 Ferrocytochrome c + 2 H+ (R09499, EC 1.8.2.3). Catalysed by sulfide dehydrogenase [flavocytochrome c] flavoprotein chain: fccB_1 (Thiowin_03811), fccB_2 (Thiowin_04304), fccB_3 (Thiowin_04954); cytochrome subunit of sulfide dehydrogenase: fccA_1 (Thiowin_03812), fccA_2 (Thiowin_04953).
* 2-Methylcitrate <=> (Z)-But-2-ene-1,2,3-tricarboxylate. 2-Methylcitrate <=> (Z)-But-2-ene-1,2,3-tricarboxylate + H2O (R04424, EC 4.2.1.79). Catalysed by 2-methylcitrate dehydratase: prpD (Thiowin_03046).
* (Z)-But-2-ene-1,2,3-tricarboxylate <=> (2S,3R)-3-Hydroxybutane-1,2,3-tricarboxylate. (2S,3R)-3-Hydroxybutane-1,2,3-tricarboxylate <=> (Z)-But-2-ene-1,2,3-tricarboxylate + H2O (R04425, EC 4.2.1.99). Catalysed by aconitate hydratase A / 2-methylisocitrate dehydratase: acnA.
* Acetylene <=> Ethylene. Acetylene + Reduced ferredoxin + 2 H+ + ATP + H2O <=> Ethylene + Oxidized ferredoxin + ADP + Orthophosphate (R05496, EC 1.18.6.1). Catalysed by nitrogenase molybdenum-iron protein alpha chain: nifD_2 (Thiowin_04854); nitrogenase iron protein NifH: nifH1_2 (Thiowin_04855); nitrogenase molybdenum-iron protein beta chain: nifK_2 (Thiowin_04853).
* Glycolate <=> Glyoxylate. Glycolate + Oxygen <=> Glyoxylate + Hydrogen peroxide (R00475, EC 1.1.3.15). Catalysed by glycolate dehydrogenase iron-sulfur subunit: glpC (Thiowin_02920).
* Glycolate <=> Glyoxylate. Glycolate + Acceptor <=> Glyoxylate + Reduced acceptor (R00476, EC 1.1.99.14). Catalysed by glycolate dehydrogenase iron-sulfur subunit: glpC.
* Glycolate <=> Glyoxylate. Glycolate + NAD+ <=> Glyoxylate + NADH + H+ (R00717, EC 1.1.1.29). Catalysed by glycerate dehydrogenase: hprA_3.
* Pyruvate <=> Phosphoenolpyruvate. ATP + Pyruvate <=> ADP + Phosphoenolpyruvate (R00200, EC 2.7.1.40). Catalysed by pyruvate kinase: pyk (Thiowin_01228), pykA (Thiowin_04045).
* Pyruvate <=> Acetyl-CoA. Pyruvate + CoA + NAD+ <=> Acetyl-CoA + CO2 + NADH + H+ (R00209, EC 1.2.1.104). Catalysed by pyruvate dehydrogenase E1 component: aceE (Thiowin_02973); dihydrolipoyl dehydrogenase: lpdA (Thiowin_02982), merA (Thiowin_03809); pyruvate dehydrogenase E2 component (dihydrolipoyllysine-residue acetyltransferase): aceF_1 (Thiowin_02974).
* Succinate semialdehyde <=> Succinate. Succinate semialdehyde + NAD+ + H2O <=> Succinate + NADH + H+ (R00713, EC 1.2.1.16). Catalysed by succinate-semialdehyde dehydrogenase / glutarate-semialdehyde dehydrogenase: sad.
* Succinate semialdehyde <=> Succinate. Succinate semialdehyde + NADP+ + H2O <=> Succinate + NADPH + H+ (R00714, EC 1.2.1.16, 1.2.1.79). Catalysed by succinate-semialdehyde dehydrogenase / glutarate-semialdehyde dehydrogenase: sad.
* Oxaloacetate <=> Phosphoenolpyruvate. GTP + Oxaloacetate <=> GDP + Phosphoenolpyruvate + CO2 (R00431, EC 4.1.1.32). Catalysed by phosphoenolpyruvate carboxykinase (GTP): pckG (Thiowin_00974).
* Oxaloacetate <=> Phosphoenolpyruvate. ITP + Oxaloacetate <=> IDP + Phosphoenolpyruvate + CO2 (R00726, EC 4.1.1.32). Catalysed by phosphoenolpyruvate carboxykinase (GTP): pckG.
* L-Glutamate <=> L-Glutamine. 2 L-Glutamate + 2 Oxidized ferredoxin <=> L-Glutamine + 2-Oxoglutarate + 2 Reduced ferredoxin + 2 H+ (R00021, EC 1.4.7.1). Catalysed by glutamate synthase (ferredoxin): gltB (Thiowin_04758).
* L-Glutamate <=> L-Glutamine. 2 L-Glutamate + NADP+ <=> L-Glutamine + 2-Oxoglutarate + NADPH + H+ (R00114, EC 1.4.1.13). Catalysed by glutamate synthase (NADPH) small chain: gltD.
* L-Glutamate <=> 2-Oxoglutarate. L-Glutamate + NAD+ + H2O <=> 2-Oxoglutarate + Ammonia + NADH + H+ (R00243, EC 1.4.1.3). Catalysed by glutamate dehydrogenase (NAD(P)+): gdhA.
* 2-Oxoglutarate <=> Succinyl-CoA. 2-Oxoglutarate + CoA + NAD+ <=> Succinyl-CoA + CO2 + NADH + H+ (R08549, EC 1.2.1.105). Catalysed by 2-oxoglutarate dehydrogenase E1 component: sucA (Thiowin_02827); dihydrolipoyl dehydrogenase: lpdA, merA; 2-oxoglutarate dehydrogenase E2 component (dihydrolipoamide succinyltransferase): sucB (Thiowin_02828).
* L-Glutamate <=> 4-Aminobutanoate. L-Glutamate <=> 4-Aminobutanoate + CO2 (R00261, EC 4.1.1.15). Catalysed by glutamate decarboxylase: gadA (Thiowin_04942).
* 4-Aminobutanoate <=> Succinate semialdehyde. 4-Aminobutanoate + 2-Oxoglutarate <=> Succinate semialdehyde + L-Glutamate (R01648, EC 2.6.1.19). Catalysed by 4-aminobutyrate aminotransferase / (S)-3-amino-2-methylpropionate transaminase / 5-aminovalerate transaminase: gabT.
* L-Glutamate <=> L-Glutamyl-tRNA(Glu). tRNA(Glu) + L-Glutamate + ATP <=> L-Glutamyl-tRNA(Glu) + Diphosphate + AMP (R05578, EC 6.1.1.17). Catalysed by glutamyl-tRNA synthetase: gltX (Thiowin_04832).
* L-Glutamyl-tRNA(Glu) <=> (S)-4-Amino-5-oxopentanoate. L-Glutamyl-tRNA(Glu) + NADPH + H+ <=> (S)-4-Amino-5-oxopentanoate + tRNA(Glu) + NADP+ (R04109, EC 1.2.1.70). Catalysed by glutamyl-tRNA reductase: hemA (Thiowin_01675).
* (S)-4-Amino-5-oxopentanoate <=> 5-Aminolevulinate. 5-Aminolevulinate <=> (S)-4-Amino-5-oxopentanoate (R02272, EC 5.4.3.8). Catalysed by glutamate-1-semialdehyde 2,1-aminomutase: hemL (Thiowin_00783).
* 5-Aminolevulinate <=> Porphobilinogen. 2 5-Aminolevulinate <=> Porphobilinogen + 2 H2O (R00036, EC 4.2.1.24). Catalysed by porphobilinogen synthase: hemB (Thiowin_03788).
* Porphobilinogen <=> Hydroxymethylbilane. 4 Porphobilinogen + H2O <=> Hydroxymethylbilane + 4 Ammonia (R00084, EC 2.5.1.61). Catalysed by hydroxymethylbilane synthase: hemC (Thiowin_02834).
* Hydroxymethylbilane <=> Uroporphyrinogen III. Hydroxymethylbilane <=> Uroporphyrinogen III + H2O (R03165, EC 4.2.1.75). Catalysed by uroporphyrinogen-III synthase: hemD_1 (Thiowin_02567), hemD_2 (Thiowin_02835).
* Uroporphyrinogen III <=> Precorrin 2. 2 S-Adenosyl-L-methionine + Uroporphyrinogen III <=> 2 S-Adenosyl-L-homocysteine + Precorrin 2 (R03194, EC 2.1.1.107). Catalysed by uroporphyrin-III C-methyltransferase / precorrin-2 dehydrogenase / sirohydrochlorin ferrochelatase: cysG (Thiowin_04258).
* Precorrin 2 <=> Sirohydrochlorin. Precorrin 2 + NAD+ <=> Sirohydrochlorin + NADH + H+ (R03947, EC 1.3.1.76). Catalysed by uroporphyrin-III C-methyltransferase / precorrin-2 dehydrogenase / sirohydrochlorin ferrochelatase: cysG.
* 3-Phospho-D-glycerate <=> 3-Phosphonooxypyruvate. 3-Phospho-D-glycerate + NAD+ <=> 3-Phosphonooxypyruvate + NADH + H+ (R01513, EC 1.1.1.95). Catalysed by D-3-phosphoglycerate dehydrogenase / 2-oxoglutarate reductase: hprA_1 (Thiowin_00894), serA (Thiowin_02390).
* D-Fructose 6-phosphate <=> D-Erythrose 4-phosphate. D-Fructose 6-phosphate + Orthophosphate <=> Acetyl phosphate + D-Erythrose 4-phosphate + H2O (R00761, EC 4.1.2.22). Catalysed by xylulose-5-phosphate/fructose-6-phosphate phosphoketolase: xpkA_1 (Thiowin_01664), xpkA_2 (Thiowin_03240).
* D-Fructose 6-phosphate <=> D-Fructose 1,6-bisphosphate. Diphosphate + D-Fructose 6-phosphate <=> Orthophosphate + D-Fructose 1,6-bisphosphate (R00764, EC 2.7.1.90). Catalysed by ATP-dependent phosphofructokinase / diphosphate-dependent phosphofructokinase: pfp.
* D-Ribose 5-phosphate <=> 5-Phospho-alpha-D-ribose 1-diphosphate. ATP + D-Ribose 5-phosphate <=> AMP + 5-Phospho-alpha-D-ribose 1-diphosphate (R01049, EC 2.7.6.1). Catalysed by ribose-phosphate pyrophosphokinase: prs (Thiowin_01679).
* Glutaconyl-1-CoA <=> Crotonoyl-CoA. Glutaconyl-1-CoA <=> Crotonoyl-CoA + CO2 (R03028, EC 1.3.8.6, 7.2.4.5). Catalysed by carboxybiotin decarboxylase: gcdB (Thiowin_00407).
* D-Lysine <=> 6-Amino-2-oxohexanoate. D-Lysine + 2-Oxo acid <=> 6-Amino-2-oxohexanoate + D-Amino acid (R02851, EC 2.6.1.21). Catalysed by D-alanine transaminase: dat (Thiowin_05075).
* L-Serine <=> O-Acetyl-L-serine. L-Serine + Acetyl-CoA <=> O-Acetyl-L-serine + CoA (R00586, EC 2.3.1.30). Catalysed by serine O-acetyltransferase: cysE (Thiowin_00261).
* L-Serine <=> 5,10-Methylenetetrahydromethanopterin. L-Serine + 5,6,7,8-Tetrahydromethanopterin <=> 5,10-Methylenetetrahydromethanopterin + Glycine + H2O (R09099, EC 2.1.2.1). Catalysed by glycine hydroxymethyltransferase: glyA2.
* 2-Phospho-D-glycerate <=> 3-Phospho-D-glycerate (R01518, EC 5.4.2.12). Catalysed by 2,3-bisphosphoglycerate-independent phosphoglycerate mutase: gpmI (Thiowin_02269).
* alpha-D-Glucose 6-phosphate <=> beta-D-Fructose 6-phosphate (R02740, EC 5.3.1.9). Catalysed by glucose-6-phosphate isomerase: pgi.
* 4-Hydroxybenzoate <=> Phenol. 4-Hydroxybenzoate <=> Phenol + CO2 (R01238, EC 4.1.1.61). Catalysed by flavin prenyltransferase: Thiowin_00781.
* 4-Cresol <=> 4-Hydroxybenzaldehyde. 4-Cresol + 4 Oxidized azurin + H2O <=> 4-Hydroxybenzaldehyde + 4 Reduced azurin + 4 H+ (R02675, EC 1.17.9.1). Catalysed by 4-cresol dehydrogenase (hydroxylating) flavoprotein subunit: pchF (Thiowin_01069).
* D-Gluconic acid <=> 2-Keto-D-gluconic acid. D-Gluconic acid + FAD <=> 2-Keto-D-gluconic acid + FADH2 (R01741, EC 1.1.99.3). Catalysed by gluconate 2-dehydrogenase gamma chain: Thiowin_02492, Thiowin_04315.
* L-Aspartate 4-semialdehyde <=> (2S,4S)-4-Hydroxy-2,3,4,5-tetrahydrodipicolinate. L-Aspartate 4-semialdehyde + Pyruvate <=> (2S,4S)-4-Hydroxy-2,3,4,5-tetrahydrodipicolinate + H2O (R10147, EC 4.3.3.7). Catalysed by 4-hydroxy-tetrahydrodipicolinate synthase: dapA (Thiowin_02144).
* Urea <=> HCO3- + Ammonia. Urea + 2 H2O <=> HCO3- + 2 Ammonia (R13420, EC 3.5.1.5). Catalysed by urease subunit alpha: ureC (Thiowin_02963); urease subunit beta: ureB (Thiowin_02964); urease subunit gamma: ureA (Thiowin_02965).
* Ammonia <=> L-Glutamine. ATP + L-Glutamate + Ammonia <=> ADP + Orthophosphate + L-Glutamine (R00253, EC 6.3.1.2). Catalysed by glutamine synthetase: glnA (Thiowin_04786).
* Sulfite <=> Sulfate. Sulfite + Quinone + H2O <=> Sulfate + Hydroquinone (R11487, EC 1.8.5.6). Catalysed by sulfite dehydrogenase (quinone) subunit SoeA: soeA (Thiowin_04202); sulfite dehydrogenase (quinone) subunit SoeB: soeB (Thiowin_04201); sulfite dehydrogenase (quinone) subunit SoeC: soeC (Thiowin_04200).
* O-Succinyl-L-homoserine + Hydrogen sulfide <=> L-Homocysteine + Succinate (R01288, EC 2.5.1.-). Catalysed by O-succinylhomoserine sulfhydrylase: metZ (Thiowin_01920).
* Hydrogen sulfide <=> Polysulfide. n Hydrogen sulfide + n Quinone <=> Polysulfide + n Hydroquinone (R10152, EC 1.8.5.4). Catalysed by sulfide:quinone oxidoreductase: sqrD (Thiowin_01274), sqrF (Thiowin_02851).
* Nitrogen <=> Ammonia. 16 ATP + Nitrogen + 8 Reduced ferredoxin + 8 H+ + 16 H2O <=> 16 Orthophosphate + 16 ADP + 8 Oxidized ferredoxin + 2 Ammonia + Hydrogen (R05185, EC 1.18.6.1). Catalysed by nitrogenase molybdenum-iron protein alpha chain: nifD_2; nitrogenase iron protein NifH: nifH1_2; nitrogenase molybdenum-iron protein beta chain: nifK_2.
* Thiosulfate <=> Sulfite. Thiosulfate + Cyanide ion <=> Sulfite + Thiocyanate (R01931, EC 2.8.1.1). Catalysed by thiosulfate/3-mercaptopyruvate sulfurtransferase: rhdA (Thiowin_01548).
* D-Glucose 1-phosphate <=> UDP-glucose. UTP + D-Glucose 1-phosphate <=> Diphosphate + UDP-glucose (R00289, EC 2.7.7.9). Catalysed by UTP--glucose-1-phosphate uridylyltransferase: gtaB (Thiowin_00827).
* UDP-glucose <=> UDP-glucuronate. UDP-glucose + H2O + 2 NAD+ <=> UDP-glucuronate + 2 NADH + 2 H+ (R00286, EC 1.1.1.22). Catalysed by UDPglucose 6-dehydrogenase: tuaD (Thiowin_01682).
* Trithionate <=> HSO3-. Trithionate + HO- + NAD+ + 2 H2O <=> 3 HSO3- + NADH + H+ (R00295, EC 1.8.1.22). Catalysed by dissimilatory sulfite reductase alpha subunit: dsrA; dissimilatory sulfite reductase beta subunit: dsrB; dissimilatory sulfite reductase flavoprotein subunit: dsrK.
* O-Phospho-L-serine <=> L-Serine. O-Phospho-L-serine + H2O <=> L-Serine + Orthophosphate (R00582, EC 3.1.3.3). Catalysed by phosphoserine phosphatase: serB_2 (Thiowin_02612).
* D-Fructose 1-phosphate <=> Glycerone phosphate. D-Fructose 1-phosphate <=> Glycerone phosphate + D-Glyceraldehyde (R02568, EC 4.1.2.13). Catalysed by fructose-bisphosphate aldolase, class II: fbaA.
* beta-D-Glucose <=> beta-D-Glucose 6-phosphate. ATP + beta-D-Glucose <=> ADP + beta-D-Glucose 6-phosphate (R01600, EC 2.7.1.2). Catalysed by glucokinase: glk (Thiowin_00424).
* alpha-D-Glucose <=> alpha-D-Glucose 6-phosphate. ATP + alpha-D-Glucose <=> ADP + alpha-D-Glucose 6-phosphate (R01786, EC 2.7.1.2). Catalysed by glucokinase: glk.
* D-Glucose 1-phosphate <=> alpha-D-Glucose 6-phosphate (R00959, EC 5.4.2.2). Catalysed by phosphoglucomutase: pgm (Thiowin_04772); phosphomannomutase / phosphoglucomutase: algC (Thiowin_01166).
* Benzoyl phosphate <=> Benzoate. Benzoyl phosphate + H2O <=> Benzoate + Orthophosphate (R01421, EC 3.6.1.7). Catalysed by acylphosphatase: acyP (Thiowin_02246).
* Pyridoxamine <=> Pyridoxal. Pyridoxamine + H2O + Oxygen <=> Pyridoxal + Ammonia + Hydrogen peroxide (R01710, EC 1.4.3.5). Catalysed by pyridoxamine 5'-phosphate oxidase: pdxH (Thiowin_04023).
* Pyridoxine <=> Pyridoxal. Pyridoxine + Oxygen <=> Pyridoxal + Hydrogen peroxide (R01711, EC 1.4.3.5). Catalysed by pyridoxamine 5'-phosphate oxidase: pdxH.
* O-Phospho-L-homoserine <=> L-Threonine. O-Phospho-L-homoserine + H2O <=> L-Threonine + Orthophosphate (R01466, EC 4.2.3.1). Catalysed by threonine synthase: thrC (Thiowin_00884).
* L-Homoserine <=> L-Aspartate 4-semialdehyde. L-Homoserine + NAD+ <=> L-Aspartate 4-semialdehyde + NADH + H+ (R01773, EC 1.1.1.3). Catalysed by homoserine dehydrogenase: hom (Thiowin_03728).
* L-Homoserine <=> L-Aspartate 4-semialdehyde. L-Homoserine + NADP+ <=> L-Aspartate 4-semialdehyde + NADPH + H+ (R01775, EC 1.1.1.3). Catalysed by homoserine dehydrogenase: hom.
* L-Homoserine <=> O-Succinyl-L-homoserine. Succinyl-CoA + L-Homoserine <=> CoA + O-Succinyl-L-homoserine (R01777, EC 2.3.1.46). Catalysed by homoserine O-succinyltransferase/O-acetyltransferase: metA (Thiowin_04204).
* N-Succinyl-LL-2,6-diaminoheptanedioate <=> LL-2,6-Diaminoheptanedioate. N-Succinyl-LL-2,6-diaminoheptanedioate + H2O <=> Succinate + LL-2,6-Diaminoheptanedioate (R02734, EC 3.5.1.18). Catalysed by succinyl-diaminopimelate desuccinylase: dapE (Thiowin_04838).
* LL-2,6-Diaminoheptanedioate <=> meso-2,6-Diaminoheptanedioate (R02735, EC 5.1.1.7). Catalysed by diaminopimelate epimerase: dapF (Thiowin_02897).
* meso-2,6-Diaminoheptanedioate <=> L-Lysine. meso-2,6-Diaminoheptanedioate <=> L-Lysine + CO2 (R00451, EC 4.1.1.20). Catalysed by diaminopimelate decarboxylase: lysA (Thiowin_02895).
* O-Phospho-L-serine <=> 3-Phosphonooxypyruvate. O-Phospho-L-serine + 2-Oxoglutarate <=> 3-Phosphonooxypyruvate + L-Glutamate (R04173, EC 2.6.1.52). Catalysed by phosphoserine aminotransferase: serC_1 (Thiowin_02391), serC_2 (Thiowin_03643).
* 2,3,4,5-Tetrahydrodipicolinate <=> (2S,4S)-4-Hydroxy-2,3,4,5-tetrahydrodipicolinate. 2,3,4,5-Tetrahydrodipicolinate + NAD+ + H2O <=> (2S,4S)-4-Hydroxy-2,3,4,5-tetrahydrodipicolinate + NADH + H+ (R04198, EC 1.17.1.8). Catalysed by 4-hydroxy-tetrahydrodipicolinate reductase: dapB (Thiowin_01226).
* 2,3,4,5-Tetrahydrodipicolinate <=> (2S,4S)-4-Hydroxy-2,3,4,5-tetrahydrodipicolinate. 2,3,4,5-Tetrahydrodipicolinate + NADP+ + H2O <=> (2S,4S)-4-Hydroxy-2,3,4,5-tetrahydrodipicolinate + NADPH + H+ (R04199, EC 1.17.1.8). Catalysed by 4-hydroxy-tetrahydrodipicolinate reductase: dapB.
* 2,3,4,5-Tetrahydrodipicolinate <=> N-Succinyl-2-L-amino-6-oxoheptanedioate. Succinyl-CoA + 2,3,4,5-Tetrahydrodipicolinate + H2O <=> CoA + N-Succinyl-2-L-amino-6-oxoheptanedioate (R04365, EC 2.3.1.117). Catalysed by 2,3,4,5-tetrahydropyridine-2,6-dicarboxylate N-succinyltransferase: dapD (Thiowin_04837).
* N-Succinyl-LL-2,6-diaminoheptanedioate <=> N-Succinyl-2-L-amino-6-oxoheptanedioate. N-Succinyl-LL-2,6-diaminoheptanedioate + 2-Oxoglutarate <=> N-Succinyl-2-L-amino-6-oxoheptanedioate + L-Glutamate (R04475, EC 2.6.1.17). Catalysed by acetylornithine/N-succinyldiaminopimelate aminotransferase: argD (Thiowin_00806); N-succinyldiaminopimelate aminotransferase: dapL (Thiowin_04834).
* Phenylpropanoate <=> cis-3-(Carboxy-ethyl)-3,5-cyclo-hexadiene-1,2-diol. Phenylpropanoate + Oxygen + NADH + H+ <=> cis-3-(Carboxy-ethyl)-3,5-cyclo-hexadiene-1,2-diol + NAD+ (R06782, EC 1.14.12.19). Catalysed by 3-phenylpropionate/trans-cinnamate dioxygenase ferredoxin component: carAc.
* Trinitrotoluene <=> 4-Hydroxylamino-2,6-dinitrotoluene. Trinitrotoluene + 2 NADPH + 2 H+ <=> 4-Hydroxylamino-2,6-dinitrotoluene + 2 NADP+ + H2O (R08014, EC 1.-.-.-). Catalysed by N-ethylmaleimide reductase: nemA (Thiowin_04605).
* 2,4-Diamino-6-nitrotoluene <=> 2,4-Diamino-6-hydroxylaminotoluene (R08034, EC 1.12.99.6, 1.2.7.1). Catalysed by pyruvate ferredoxin oxidoreductase beta subunit: porB_2; hydrogenase large subunit: hyaB_1 (Thiowin_00541), hybC (Thiowin_02598), hyaB_2 (Thiowin_03146), hoxG (Thiowin_04278); hydrogenase small subunit: hoxK_1 (Thiowin_00538), hybO (Thiowin_02595), hoxK_2 (Thiowin_03149), hoxK_3 (Thiowin_04277).
* 2,4-Diamino-6-hydroxylaminotoluene <=> 2,4,6-Triaminotoluene (R08035, EC 1.8.1.22). Catalysed by dissimilatory sulfite reductase alpha subunit: dsrA; dissimilatory sulfite reductase beta subunit: dsrB; dissimilatory sulfite reductase flavoprotein subunit: dsrK.
* Trinitrotoluene <=> 4-Hydroxylamino-2,6-dinitrotoluene. Trinitrotoluene + 2 NADH + 2 H+ <=> 4-Hydroxylamino-2,6-dinitrotoluene + 2 NAD+ + H2O (R08017, EC 1.-.-.-). Catalysed by N-ethylmaleimide reductase: nemA.
* Trinitrotoluene <=> 2-Hydroxylamino-4,6-dinitrotoluene. Trinitrotoluene + 2 NADH + 2 H+ <=> 2-Hydroxylamino-4,6-dinitrotoluene + 2 NAD+ + H2O (R08042, EC 1.-.-.-). Catalysed by N-ethylmaleimide reductase: nemA.
* 2,4-Dimethylphenol <=> 4-Hydroxy-3-methylbenzaldehyde. 2,4-Dimethylphenol + 4 Oxidized azurin + H2O <=> 4-Hydroxy-3-methylbenzaldehyde + 4 Reduced azurin + 4 H+ (R11194, EC 1.17.9.1). Catalysed by 4-cresol dehydrogenase (hydroxylating) flavoprotein subunit: pchF.

Other genes on the map:
* prpB (Thiowin_03048): Methylisocitrate lyase [K03417; EC 4.1.3.30]
* torC_2 (Thiowin_04428): Cytochrome c-type protein TorC [K03532]

Name of this pathway: Microbial metabolism in diverse environments - Thiorhodovibrio winogradskyi
KEGG pathway twg01120
Class: Pathway map

Modules complete in this genome:
* Pentose phosphate pathway (Pentose phosphate cycle) (M00004)
* Pentose phosphate pathway, oxidative phase, glucose-6P => ribulose-5P (M00006)
* Pentose phosphate pathway, non-oxidative phase, fructose-6P => ribose-5P (M00007)
* Phosphate acetyltransferase-acetate kinase pathway, acetyl-CoA => acetate (M00579)
* Dissimilatory sulfate reduction, sulfate => H2S (M00596)
* Reductive pentose phosphate cycle (Calvin cycle) (M00165)
* CAM (Crassulacean acid metabolism), light (M00169)
* Nitrogen fixation, nitrogen => ammonia (M00175)
* Sulfide oxidation, sulfide => sulfur (M00985)
